Cardiolipin Biosynthesis CL(14:0/16:0/20:5(5Z,8Z,11Z,14Z,17Z)/18:4(6Z,9Z,12Z,15Z)) (PW201597)

Organism: Homo sapiens
Category: Metabolic

Description:
Cardiolipin (CL) is an important component of the inner mitochondrial membrane where it constitutes about 20% of the total lipid composition. It is essential for the optimal function of numerous enzymes that are involved in mitochondrial energy metabolism (Wikipedia). Cardiolipin biosynthesis occurs mainly in the mitochondria, but there also exists an alternative synthesis route for CDP-diacylglycerol that takes place in the endoplasmic reticulum. This second route may supplement this pathway. All membrane-localized enzymes are coloured dark green in the image. First, dihydroxyacetone phosphate (or glycerone phosphate) from glycolysis is used by the cytosolic enzyme glycerol-3-phosphate dehydrogenase [NAD(+)] to synthesize sn-glycerol 3-phosphate. Second, the mitochondrial outer membrane enzyme glycerol-3-phosphate acyltransferase esterifies an acyl-group to the sn-1 position of sn-glycerol 3-phosphate to form 1-acyl-sn-glycerol 3-phosphate (lysophosphatidic acid or LPA). Third, the enzyme 1-acyl-sn-glycerol-3-phosphate acyltransferase converts LPA into phosphatidic acid (PA or 1,2-diacyl-sn-glycerol 3-phosphate) by esterifying an acyl-group to the sn-2 position of the glycerol backbone. PA is then transferred to the inner mitochondrial membrane to continue cardiolipin synthesis. Fourth, magnesium-dependent phosphatidate cytidylyltransferase catalyzes the conversion of PA into CDP-diacylglycerol. Fifth, CDP-diacylglycerol--glycerol-3-phosphate 3-phosphatidyltransferase synthesizes phosphatidylglycerophosphate (PGP). Sixth, phosphatidylglycerophosphatase and protein-tyrosine phosphatase dephosphorylates PGP to form phosphatidylglycerol (PG). Last, cardiolipin synthase catalyzes the synthesis of cardiolipin by transferring a phosphatidyl group from a second CDP-diacylglycerol to PG. It requires a divalent metal cation cofactor.

Reactions among these elements:
1. Dihydroxyacetone phosphate + NADH => Glycerol 3-phosphate + NAD; catalyst: Glycerol-3-phosphate dehydrogenase [NAD(+)], cytoplasmic (GPD1)
2. CDP-DG(14:0/16:0) + Glycerol 3-phosphate => PGP(14:0/16:0) + Cytidine monophosphate; catalyst: CDP-diacylglycerol--glycerol-3-phosphate 3-phosphatidyltransferase, mitochondrial
3. Tetradecanoyl-CoA  + Glycerol 3-phosphate => Coenzyme A + LysoPA(14:0/0:0); catalyst: Glycerol-3-phosphate acyltransferase (GPAM), glycerol-3-phosphate acyltransferase

Proteins:
Glycerol-3-phosphate dehydrogenase [NAD(+)], cytoplasmic (GPD1, P21695); 1-Acyl-sn-glycerol-3-phosphate acyltransferase epsilon (AGPAT5, Q9NUQ2); Phosphatidate cytidylyltransferase 2 (CDS2, O95674); CDP-diacylglycerol--glycerol-3-phosphate 3-phosphatidyltransferase, mitochondrial (PGS1, Q32NB8); Phosphatidylglycerophosphatase and protein-tyrosine phosphatase 1 (PTPMT1, Q8WUK0); Cardiolipin synthase (CRLS1, Q9UJA2); Glycerol-3-phosphate acyltransferase

Genes in the diagram:
GPAM

Metabolites:
CDP-DG(14:0/16:0); Coenzyme A; Cytidine monophosphate; Cytidine triphosphate; Dihydroxyacetone phosphate; Glycerol 3-phosphate; Hydrogen Ion; LysoPA(14:0/0:0); NAD; NADH; PA(14:0/16:0); PG(16:0/16:0); PGP(14:0/16:0); Phosphate; Pyrophosphate; Tetradecanoyl-CoA ; Water

References:
PMID 16678169, PMID 21173190, PMID 22409430, PMID 16460752